One subsystem of SRR9206171.asm1 (Gibbons-Lab/2021_microbiome_course_data), a genome-scale metabolic model of an organism or community that the file does not name: 3 reactions and 4 genes.
The model file names no subsystems; reactions are grouped by the subsystem or pathway that their identifiers have in BiGG, VMH, KEGG or MetaCyc, so a group may be only a fragment of its pathway.

1. Acid phosphatase (FMN), EC 3.1.3.102, 3.1.3.2
   FMN C17H19N4O9P + H2O → Phosphate + Riboflavin C17H20N4O6  (cytosol)
   Genes: k141_31_55 or k141_50_63
   Rhea 35587, 35588; KEGG R00548; MetaNetX MNXR95393

2. GTP cyclohydrolase II
   GTP + 3 H2O → 2 5 Diamino 6 hydroxy 4 5 phosphoribosylamino pyrimidine + Formate + 2 H+ + Diphosphate  (cytosol)
   Genes: k141_47_145
   MetaNetX MNXR100454

3. Diaminohydroxyphosphoribosylaminopyrimidine deaminase
   2 5 Diamino 6 hydroxy 4 5 phosphoribosylamino pyrimidine + H2O + H+ → 5-Amino-6-(5'-phosphoribosylamino)uracil + Ammonium  (cytosol)
   Genes: k141_66_7
   MetaNetX MNXR97430

Subsystem: Riboflavin metabolism